Diacylglycerol O-acyltransferase 2 (gene DGAT2, UniProt Q96PD7, HMDBP04483, locus 11q13.5); also called Diglyceride acyltransferase 2, Acyl-CoA retinol O-fatty-acyltransferase, ARAT, Retinol O-fatty-acyltransferase (part 8 of 29)

Organism: Homo sapiens

Associated metabolites:
TG(18:0/20:5(5Z,8Z,11Z,14Z,17Z)/18:2(9Z,12Z)); TG(18:0/20:5(5Z,8Z,11Z,14Z,17Z)/18:3(6Z,9Z,12Z)); TG(18:0/20:5(5Z,8Z,11Z,14Z,17Z)/20:2n6); TG(18:0/20:5(5Z,8Z,11Z,14Z,17Z)/20:3n6); TG(18:0/20:5(5Z,8Z,11Z,14Z,17Z)/20:4(5Z,8Z,11Z,14Z)); TG(18:0/20:5(5Z,8Z,11Z,14Z,17Z)/22:2(13Z,16Z)); TG(18:0/20:5(5Z,8Z,11Z,14Z,17Z)/22:4(7Z,10Z,13Z,16Z)); TG(18:0/20:5(5Z,8Z,11Z,14Z,17Z)/22:5(4Z,7Z,10Z,13Z,16Z)); TG(18:0/20:5(5Z,8Z,11Z,14Z,17Z)/18:3(9Z,12Z,15Z)); TG(18:0/20:5(5Z,8Z,11Z,14Z,17Z)/18:4(6Z,9Z,12Z,15Z)); TG(18:0/20:5(5Z,8Z,11Z,14Z,17Z)/20:4(8Z,11Z,14Z,17Z)); TG(18:0/20:5(5Z,8Z,11Z,14Z,17Z)/20:5(5Z,8Z,11Z,14Z,17Z)); TG(18:0/20:5(5Z,8Z,11Z,14Z,17Z)/22:5(7Z,10Z,13Z,16Z,19Z)); TG(18:0/20:5(5Z,8Z,11Z,14Z,17Z)/22:6(4Z,7Z,10Z,13Z,16Z,19Z)); TG(18:0/20:5(5Z,8Z,11Z,14Z,17Z)/O-18:0); TG(18:0/22:5(7Z,10Z,13Z,16Z,19Z)/18:0); TG(18:0/22:5(7Z,10Z,13Z,16Z,19Z)/20:0); TG(18:0/22:5(7Z,10Z,13Z,16Z,19Z)/22:0); TG(18:0/22:5(7Z,10Z,13Z,16Z,19Z)/24:0); TG(18:0/22:5(7Z,10Z,13Z,16Z,19Z)/14:1(9Z)); TG(18:0/22:5(7Z,10Z,13Z,16Z,19Z)/16:1(9Z)); TG(18:0/22:5(7Z,10Z,13Z,16Z,19Z)/18:1(11Z)); TG(18:0/22:5(7Z,10Z,13Z,16Z,19Z)/18:1(9Z)); TG(18:0/22:5(7Z,10Z,13Z,16Z,19Z)/20:1(11Z)); TG(18:0/22:5(7Z,10Z,13Z,16Z,19Z)/20:3(5Z,8Z,11Z)); TG(18:0/22:5(7Z,10Z,13Z,16Z,19Z)/22:1(13Z)); TG(18:0/22:5(7Z,10Z,13Z,16Z,19Z)/24:1(15Z)); TG(18:0/22:5(7Z,10Z,13Z,16Z,19Z)/18:2(9Z,12Z)); TG(18:0/22:5(7Z,10Z,13Z,16Z,19Z)/18:3(6Z,9Z,12Z)); TG(18:0/22:5(7Z,10Z,13Z,16Z,19Z)/20:2n6); TG(18:0/22:5(7Z,10Z,13Z,16Z,19Z)/20:3n6); TG(18:0/22:5(7Z,10Z,13Z,16Z,19Z)/20:4(5Z,8Z,11Z,14Z)); TG(18:0/22:5(7Z,10Z,13Z,16Z,19Z)/22:2(13Z,16Z)); TG(18:0/22:5(7Z,10Z,13Z,16Z,19Z)/22:4(7Z,10Z,13Z,16Z)); TG(18:0/22:5(7Z,10Z,13Z,16Z,19Z)/22:5(4Z,7Z,10Z,13Z,16Z)); TG(18:0/22:5(7Z,10Z,13Z,16Z,19Z)/18:3(9Z,12Z,15Z)); TG(18:0/22:5(7Z,10Z,13Z,16Z,19Z)/18:4(6Z,9Z,12Z,15Z)); TG(18:0/22:5(7Z,10Z,13Z,16Z,19Z)/20:4(8Z,11Z,14Z,17Z)); TG(18:0/22:5(7Z,10Z,13Z,16Z,19Z)/20:5(5Z,8Z,11Z,14Z,17Z)); TG(18:0/22:5(7Z,10Z,13Z,16Z,19Z)/22:5(7Z,10Z,13Z,16Z,19Z)); TG(18:0/22:5(7Z,10Z,13Z,16Z,19Z)/22:6(4Z,7Z,10Z,13Z,16Z,19Z)); TG(18:0/22:5(7Z,10Z,13Z,16Z,19Z)/O-18:0); TG(18:0/22:6(4Z,7Z,10Z,13Z,16Z,19Z)/18:0); TG(18:0/22:6(4Z,7Z,10Z,13Z,16Z,19Z)/20:0); TG(18:0/22:6(4Z,7Z,10Z,13Z,16Z,19Z)/22:0); TG(18:0/22:6(4Z,7Z,10Z,13Z,16Z,19Z)/24:0); TG(18:0/22:6(4Z,7Z,10Z,13Z,16Z,19Z)/14:1(9Z)); TG(18:0/22:6(4Z,7Z,10Z,13Z,16Z,19Z)/16:1(9Z)); TG(18:0/22:6(4Z,7Z,10Z,13Z,16Z,19Z)/18:1(11Z)); TG(18:0/22:6(4Z,7Z,10Z,13Z,16Z,19Z)/18:1(9Z)); TG(18:0/22:6(4Z,7Z,10Z,13Z,16Z,19Z)/20:1(11Z)); TG(18:0/22:6(4Z,7Z,10Z,13Z,16Z,19Z)/20:3(5Z,8Z,11Z)); TG(18:0/22:6(4Z,7Z,10Z,13Z,16Z,19Z)/22:1(13Z)); TG(18:0/22:6(4Z,7Z,10Z,13Z,16Z,19Z)/24:1(15Z)); TG(18:0/22:6(4Z,7Z,10Z,13Z,16Z,19Z)/18:2(9Z,12Z)); TG(18:0/22:6(4Z,7Z,10Z,13Z,16Z,19Z)/18:3(6Z,9Z,12Z)); TG(18:0/22:6(4Z,7Z,10Z,13Z,16Z,19Z)/20:2n6); TG(18:0/22:6(4Z,7Z,10Z,13Z,16Z,19Z)/20:3n6); TG(18:0/22:6(4Z,7Z,10Z,13Z,16Z,19Z)/20:4(5Z,8Z,11Z,14Z)); TG(18:0/22:6(4Z,7Z,10Z,13Z,16Z,19Z)/22:2(13Z,16Z)); TG(18:0/22:6(4Z,7Z,10Z,13Z,16Z,19Z)/22:4(7Z,10Z,13Z,16Z)); TG(18:0/22:6(4Z,7Z,10Z,13Z,16Z,19Z)/22:5(4Z,7Z,10Z,13Z,16Z)); TG(18:0/22:6(4Z,7Z,10Z,13Z,16Z,19Z)/18:3(9Z,12Z,15Z)); TG(18:0/22:6(4Z,7Z,10Z,13Z,16Z,19Z)/18:4(6Z,9Z,12Z,15Z)); TG(18:0/22:6(4Z,7Z,10Z,13Z,16Z,19Z)/20:4(8Z,11Z,14Z,17Z)); TG(18:0/22:6(4Z,7Z,10Z,13Z,16Z,19Z)/20:5(5Z,8Z,11Z,14Z,17Z)); TG(18:0/22:6(4Z,7Z,10Z,13Z,16Z,19Z)/22:5(7Z,10Z,13Z,16Z,19Z)); TG(18:0/22:6(4Z,7Z,10Z,13Z,16Z,19Z)/22:6(4Z,7Z,10Z,13Z,16Z,19Z)); TG(18:0/22:6(4Z,7Z,10Z,13Z,16Z,19Z)/O-18:0); TG(18:0/O-18:0/18:0); TG(18:0/O-18:0/20:0); TG(18:0/O-18:0/22:0); TG(18:0/O-18:0/24:0); TG(18:0/O-18:0/14:1(9Z)); TG(18:0/O-18:0/16:1(9Z)); TG(18:0/O-18:0/18:1(11Z)); TG(18:0/O-18:0/18:1(9Z)); TG(18:0/O-18:0/20:1(11Z)); TG(18:0/O-18:0/20:3(5Z,8Z,11Z)); TG(18:0/O-18:0/22:1(13Z)); TG(18:0/O-18:0/24:1(15Z)); TG(18:0/O-18:0/18:2(9Z,12Z)); TG(18:0/O-18:0/18:3(6Z,9Z,12Z)); TG(18:0/O-18:0/20:2n6); TG(18:0/O-18:0/20:3n6); TG(18:0/O-18:0/20:4(5Z,8Z,11Z,14Z)); TG(18:0/O-18:0/22:2(13Z,16Z)); TG(18:0/O-18:0/22:4(7Z,10Z,13Z,16Z)); TG(18:0/O-18:0/22:5(4Z,7Z,10Z,13Z,16Z)); TG(18:0/O-18:0/18:3(9Z,12Z,15Z)); TG(18:0/O-18:0/18:4(6Z,9Z,12Z,15Z)); TG(18:0/O-18:0/20:4(8Z,11Z,14Z,17Z)); TG(18:0/O-18:0/20:5(5Z,8Z,11Z,14Z,17Z)); TG(18:0/O-18:0/22:5(7Z,10Z,13Z,16Z,19Z)); TG(18:0/O-18:0/22:6(4Z,7Z,10Z,13Z,16Z,19Z)); TG(20:0/14:0/20:0); TG(20:0/14:0/22:0); TG(20:0/14:0/24:0); TG(20:0/14:0/14:1(9Z)); TG(20:0/14:0/16:1(9Z)); TG(20:0/14:0/18:1(11Z)); TG(20:0/14:0/18:1(9Z)); TG(20:0/14:0/20:1(11Z)); TG(20:0/14:0/20:3(5Z,8Z,11Z)); TG(20:0/14:0/22:1(13Z)); TG(20:0/14:0/24:1(15Z)); TG(20:0/14:0/18:2(9Z,12Z)); TG(20:0/14:0/18:3(6Z,9Z,12Z)); TG(20:0/14:0/20:2n6); TG(20:0/14:0/20:3n6); TG(20:0/14:0/20:4(5Z,8Z,11Z,14Z)); TG(20:0/14:0/22:2(13Z,16Z)); TG(20:0/14:0/22:4(7Z,10Z,13Z,16Z)); TG(20:0/14:0/22:5(4Z,7Z,10Z,13Z,16Z)); TG(20:0/14:0/18:3(9Z,12Z,15Z)); TG(20:0/14:0/18:4(6Z,9Z,12Z,15Z)); TG(20:0/14:0/20:4(8Z,11Z,14Z,17Z)); TG(20:0/14:0/20:5(5Z,8Z,11Z,14Z,17Z)); TG(20:0/14:0/22:5(7Z,10Z,13Z,16Z,19Z)); TG(20:0/14:0/22:6(4Z,7Z,10Z,13Z,16Z,19Z)); TG(20:0/14:0/O-18:0); TG(20:0/15:0/20:0); TG(20:0/15:0/22:0); TG(20:0/15:0/24:0); TG(20:0/15:0/14:1(9Z)); TG(20:0/15:0/16:1(9Z)); TG(20:0/15:0/18:1(11Z)); TG(20:0/15:0/18:1(9Z)); TG(20:0/15:0/20:1(11Z)); TG(20:0/15:0/20:3(5Z,8Z,11Z)); TG(20:0/15:0/22:1(13Z)); TG(20:0/15:0/24:1(15Z)); TG(20:0/15:0/18:2(9Z,12Z)); TG(20:0/15:0/18:3(6Z,9Z,12Z)); TG(20:0/15:0/20:2n6); TG(20:0/15:0/20:3n6); TG(20:0/15:0/20:4(5Z,8Z,11Z,14Z)); TG(20:0/15:0/22:2(13Z,16Z)); TG(20:0/15:0/22:4(7Z,10Z,13Z,16Z)); TG(20:0/15:0/22:5(4Z,7Z,10Z,13Z,16Z)); TG(20:0/15:0/18:3(9Z,12Z,15Z)); TG(20:0/15:0/18:4(6Z,9Z,12Z,15Z)); TG(20:0/15:0/20:4(8Z,11Z,14Z,17Z)); TG(20:0/15:0/20:5(5Z,8Z,11Z,14Z,17Z)); TG(20:0/15:0/22:5(7Z,10Z,13Z,16Z,19Z)); TG(20:0/15:0/22:6(4Z,7Z,10Z,13Z,16Z,19Z)); TG(20:0/15:0/O-18:0); TG(20:0/16:0/20:0); TG(20:0/16:0/22:0); TG(20:0/16:0/24:0); TG(20:0/16:0/14:1(9Z)); TG(20:0/16:0/16:1(9Z)); TG(20:0/16:0/18:1(11Z)); TG(20:0/16:0/18:1(9Z)); TG(20:0/16:0/20:1(11Z)); TG(20:0/16:0/20:3(5Z,8Z,11Z)); TG(20:0/16:0/22:1(13Z)); TG(20:0/16:0/24:1(15Z)); TG(20:0/16:0/18:2(9Z,12Z)); TG(20:0/16:0/18:3(6Z,9Z,12Z)); TG(20:0/16:0/20:2n6); TG(20:0/16:0/20:3n6); TG(20:0/16:0/20:4(5Z,8Z,11Z,14Z)); TG(20:0/16:0/22:2(13Z,16Z)); TG(20:0/16:0/22:4(7Z,10Z,13Z,16Z)); TG(20:0/16:0/22:5(4Z,7Z,10Z,13Z,16Z)); TG(20:0/16:0/18:3(9Z,12Z,15Z)); TG(20:0/16:0/18:4(6Z,9Z,12Z,15Z)); TG(20:0/16:0/20:4(8Z,11Z,14Z,17Z)); TG(20:0/16:0/20:5(5Z,8Z,11Z,14Z,17Z)); TG(20:0/16:0/22:5(7Z,10Z,13Z,16Z,19Z)); TG(20:0/16:0/22:6(4Z,7Z,10Z,13Z,16Z,19Z)); TG(20:0/16:0/O-18:0); TG(20:0/18:0/20:0); TG(20:0/18:0/22:0); TG(20:0/18:0/24:0); TG(20:0/18:0/14:1(9Z)); TG(20:0/18:0/16:1(9Z)); TG(20:0/18:0/18:1(11Z)); TG(20:0/18:0/18:1(9Z)); TG(20:0/18:0/20:1(11Z)); TG(20:0/18:0/20:3(5Z,8Z,11Z)); TG(20:0/18:0/22:1(13Z)); TG(20:0/18:0/24:1(15Z)); TG(20:0/18:0/18:2(9Z,12Z)); TG(20:0/18:0/18:3(6Z,9Z,12Z)); TG(20:0/18:0/20:2n6); TG(20:0/18:0/20:3n6); TG(20:0/18:0/20:4(5Z,8Z,11Z,14Z)); TG(20:0/18:0/22:2(13Z,16Z)); TG(20:0/18:0/22:4(7Z,10Z,13Z,16Z)); TG(20:0/18:0/22:5(4Z,7Z,10Z,13Z,16Z)); TG(20:0/18:0/18:3(9Z,12Z,15Z)); TG(20:0/18:0/18:4(6Z,9Z,12Z,15Z)); TG(20:0/18:0/20:4(8Z,11Z,14Z,17Z)); TG(20:0/18:0/20:5(5Z,8Z,11Z,14Z,17Z)); TG(20:0/18:0/22:5(7Z,10Z,13Z,16Z,19Z)); TG(20:0/18:0/22:6(4Z,7Z,10Z,13Z,16Z,19Z)); TG(20:0/18:0/O-18:0); TG(20:0/20:0/22:0); TG(20:0/20:0/24:0); TG(20:0/20:0/14:1(9Z)); TG(20:0/20:0/16:1(9Z)); TG(20:0/20:0/18:1(11Z)); TG(20:0/20:0/18:1(9Z)); TG(20:0/20:0/20:3(5Z,8Z,11Z)); TG(20:0/20:0/22:1(13Z)); TG(20:0/20:0/24:1(15Z)); TG(20:0/20:0/18:2(9Z,12Z)); TG(20:0/20:0/18:3(6Z,9Z,12Z)); TG(20:0/20:0/20:2n6); TG(20:0/20:0/20:3n6); TG(20:0/20:0/22:2(13Z,16Z)); TG(20:0/20:0/22:4(7Z,10Z,13Z,16Z)); TG(20:0/20:0/22:5(4Z,7Z,10Z,13Z,16Z)); TG(20:0/20:0/18:3(9Z,12Z,15Z)); TG(20:0/20:0/18:4(6Z,9Z,12Z,15Z)); TG(20:0/20:0/20:4(8Z,11Z,14Z,17Z)); TG(20:0/20:0/20:5(5Z,8Z,11Z,14Z,17Z)); TG(20:0/20:0/22:5(7Z,10Z,13Z,16Z,19Z)); TG(20:0/20:0/22:6(4Z,7Z,10Z,13Z,16Z,19Z)); TG(20:0/20:0/O-18:0); TG(20:0/22:0/20:0); TG(20:0/22:0/22:0); TG(20:0/22:0/24:0); TG(20:0/22:0/14:1(9Z)); TG(20:0/22:0/16:1(9Z)); TG(20:0/22:0/18:1(11Z)); TG(20:0/22:0/18:1(9Z)); TG(20:0/22:0/20:1(11Z)); TG(20:0/22:0/20:3(5Z,8Z,11Z)); TG(20:0/22:0/22:1(13Z)); TG(20:0/22:0/24:1(15Z)); TG(20:0/22:0/18:2(9Z,12Z)); TG(20:0/22:0/18:3(6Z,9Z,12Z)); TG(20:0/22:0/20:2n6); TG(20:0/22:0/20:3n6); TG(20:0/22:0/20:4(5Z,8Z,11Z,14Z)); TG(20:0/22:0/22:2(13Z,16Z)); TG(20:0/22:0/22:4(7Z,10Z,13Z,16Z)); TG(20:0/22:0/22:5(4Z,7Z,10Z,13Z,16Z)); TG(20:0/22:0/18:3(9Z,12Z,15Z)); TG(20:0/22:0/18:4(6Z,9Z,12Z,15Z)); TG(20:0/22:0/20:4(8Z,11Z,14Z,17Z)); TG(20:0/22:0/20:5(5Z,8Z,11Z,14Z,17Z)); TG(20:0/22:0/22:5(7Z,10Z,13Z,16Z,19Z)); TG(20:0/22:0/22:6(4Z,7Z,10Z,13Z,16Z,19Z)); TG(20:0/22:0/O-18:0); TG(20:0/24:0/20:0); TG(20:0/24:0/22:0); TG(20:0/24:0/24:0); TG(20:0/24:0/14:1(9Z)); TG(20:0/24:0/16:1(9Z)); TG(20:0/24:0/18:1(11Z)); TG(20:0/24:0/18:1(9Z)); TG(20:0/24:0/20:1(11Z)); TG(20:0/24:0/20:3(5Z,8Z,11Z)); TG(20:0/24:0/22:1(13Z)); TG(20:0/24:0/24:1(15Z)); TG(20:0/24:0/18:2(9Z,12Z)); TG(20:0/24:0/18:3(6Z,9Z,12Z)); TG(20:0/24:0/20:2n6); TG(20:0/24:0/20:3n6); TG(20:0/24:0/20:4(5Z,8Z,11Z,14Z)); TG(20:0/24:0/22:2(13Z,16Z)); TG(20:0/24:0/22:4(7Z,10Z,13Z,16Z)); TG(20:0/24:0/22:5(4Z,7Z,10Z,13Z,16Z)); TG(20:0/24:0/18:3(9Z,12Z,15Z)); TG(20:0/24:0/18:4(6Z,9Z,12Z,15Z)); TG(20:0/24:0/20:4(8Z,11Z,14Z,17Z)); TG(20:0/24:0/20:5(5Z,8Z,11Z,14Z,17Z)); TG(20:0/24:0/22:5(7Z,10Z,13Z,16Z,19Z)); TG(20:0/24:0/22:6(4Z,7Z,10Z,13Z,16Z,19Z)); TG(20:0/24:0/O-18:0); TG(20:0/14:1(9Z)/20:0); TG(20:0/14:1(9Z)/22:0); TG(20:0/14:1(9Z)/24:0); TG(20:0/14:1(9Z)/14:1(9Z)); TG(20:0/14:1(9Z)/16:1(9Z)); TG(20:0/14:1(9Z)/18:1(11Z)); TG(20:0/14:1(9Z)/18:1(9Z)); TG(20:0/14:1(9Z)/20:1(11Z)); TG(20:0/14:1(9Z)/20:3(5Z,8Z,11Z)); TG(20:0/14:1(9Z)/22:1(13Z)); TG(20:0/14:1(9Z)/24:1(15Z)); TG(20:0/14:1(9Z)/18:2(9Z,12Z)); TG(20:0/14:1(9Z)/18:3(6Z,9Z,12Z)); TG(20:0/14:1(9Z)/20:2n6); TG(20:0/14:1(9Z)/20:3n6); TG(20:0/14:1(9Z)/20:4(5Z,8Z,11Z,14Z)); TG(20:0/14:1(9Z)/22:2(13Z,16Z)); TG(20:0/14:1(9Z)/22:4(7Z,10Z,13Z,16Z)); TG(20:0/14:1(9Z)/22:5(4Z,7Z,10Z,13Z,16Z)); TG(20:0/14:1(9Z)/18:3(9Z,12Z,15Z)); TG(20:0/14:1(9Z)/18:4(6Z,9Z,12Z,15Z)); TG(20:0/14:1(9Z)/20:4(8Z,11Z,14Z,17Z)); TG(20:0/14:1(9Z)/20:5(5Z,8Z,11Z,14Z,17Z)); TG(20:0/14:1(9Z)/22:5(7Z,10Z,13Z,16Z,19Z)); TG(20:0/14:1(9Z)/22:6(4Z,7Z,10Z,13Z,16Z,19Z)); TG(20:0/14:1(9Z)/O-18:0); TG(20:0/16:1(9Z)/20:0); TG(20:0/16:1(9Z)/22:0); TG(20:0/16:1(9Z)/24:0); TG(20:0/16:1(9Z)/14:1(9Z)); TG(20:0/16:1(9Z)/16:1(9Z)); TG(20:0/16:1(9Z)/18:1(11Z)); TG(20:0/16:1(9Z)/18:1(9Z)); TG(20:0/16:1(9Z)/20:1(11Z)); TG(20:0/16:1(9Z)/20:3(5Z,8Z,11Z)); TG(20:0/16:1(9Z)/22:1(13Z)); TG(20:0/16:1(9Z)/24:1(15Z)); TG(20:0/16:1(9Z)/18:2(9Z,12Z)); TG(20:0/16:1(9Z)/18:3(6Z,9Z,12Z)); TG(20:0/16:1(9Z)/20:2n6); TG(20:0/16:1(9Z)/20:3n6); TG(20:0/16:1(9Z)/20:4(5Z,8Z,11Z,14Z)); TG(20:0/16:1(9Z)/22:2(13Z,16Z)); TG(20:0/16:1(9Z)/22:4(7Z,10Z,13Z,16Z)); TG(20:0/16:1(9Z)/22:5(4Z,7Z,10Z,13Z,16Z)); TG(20:0/16:1(9Z)/18:3(9Z,12Z,15Z)); TG(20:0/16:1(9Z)/18:4(6Z,9Z,12Z,15Z)); TG(20:0/16:1(9Z)/20:4(8Z,11Z,14Z,17Z)); TG(20:0/16:1(9Z)/20:5(5Z,8Z,11Z,14Z,17Z)); TG(20:0/16:1(9Z)/22:5(7Z,10Z,13Z,16Z,19Z)); TG(20:0/16:1(9Z)/22:6(4Z,7Z,10Z,13Z,16Z,19Z)); TG(20:0/16:1(9Z)/O-18:0); TG(20:0/18:1(11Z)/20:0); TG(20:0/18:1(11Z)/22:0); TG(20:0/18:1(11Z)/24:0); TG(20:0/18:1(11Z)/14:1(9Z)); TG(20:0/18:1(11Z)/16:1(9Z)); TG(20:0/18:1(11Z)/18:1(11Z)); TG(20:0/18:1(11Z)/18:1(9Z)); TG(20:0/18:1(11Z)/20:1(11Z)); TG(20:0/18:1(11Z)/20:3(5Z,8Z,11Z)); TG(20:0/18:1(11Z)/22:1(13Z)); TG(20:0/18:1(11Z)/24:1(15Z)); TG(20:0/18:1(11Z)/18:2(9Z,12Z)); TG(20:0/18:1(11Z)/18:3(6Z,9Z,12Z)); TG(20:0/18:1(11Z)/20:2n6); TG(20:0/18:1(11Z)/20:3n6); TG(20:0/18:1(11Z)/20:4(5Z,8Z,11Z,14Z)); TG(20:0/18:1(11Z)/22:2(13Z,16Z)); TG(20:0/18:1(11Z)/22:4(7Z,10Z,13Z,16Z)); TG(20:0/18:1(11Z)/22:5(4Z,7Z,10Z,13Z,16Z)); TG(20:0/18:1(11Z)/18:3(9Z,12Z,15Z)); TG(20:0/18:1(11Z)/18:4(6Z,9Z,12Z,15Z)); TG(20:0/18:1(11Z)/20:4(8Z,11Z,14Z,17Z)); TG(20:0/18:1(11Z)/20:5(5Z,8Z,11Z,14Z,17Z)); TG(20:0/18:1(11Z)/22:5(7Z,10Z,13Z,16Z,19Z)); TG(20:0/18:1(11Z)/22:6(4Z,7Z,10Z,13Z,16Z,19Z)); TG(20:0/18:1(11Z)/O-18:0); TG(20:0/18:1(9Z)/20:0); TG(20:0/18:1(9Z)/22:0); TG(20:0/18:1(9Z)/24:0); TG(20:0/18:1(9Z)/14:1(9Z)); TG(20:0/18:1(9Z)/16:1(9Z)); TG(20:0/18:1(9Z)/18:1(11Z)); TG(20:0/18:1(9Z)/18:1(9Z)); TG(20:0/18:1(9Z)/20:1(11Z)); TG(20:0/18:1(9Z)/20:3(5Z,8Z,11Z)); TG(20:0/18:1(9Z)/22:1(13Z)); TG(20:0/18:1(9Z)/24:1(15Z)); TG(20:0/18:1(9Z)/18:2(9Z,12Z)); TG(20:0/18:1(9Z)/18:3(6Z,9Z,12Z)); TG(20:0/18:1(9Z)/20:2n6); TG(20:0/18:1(9Z)/20:3n6); TG(20:0/18:1(9Z)/20:4(5Z,8Z,11Z,14Z)); TG(20:0/18:1(9Z)/22:2(13Z,16Z)); TG(20:0/18:1(9Z)/22:4(7Z,10Z,13Z,16Z)); TG(20:0/18:1(9Z)/22:5(4Z,7Z,10Z,13Z,16Z)); TG(20:0/18:1(9Z)/18:3(9Z,12Z,15Z)); TG(20:0/18:1(9Z)/18:4(6Z,9Z,12Z,15Z)); TG(20:0/18:1(9Z)/20:4(8Z,11Z,14Z,17Z)); TG(20:0/18:1(9Z)/20:5(5Z,8Z,11Z,14Z,17Z)); TG(20:0/18:1(9Z)/22:5(7Z,10Z,13Z,16Z,19Z)); TG(20:0/18:1(9Z)/22:6(4Z,7Z,10Z,13Z,16Z,19Z)); TG(20:0/18:1(9Z)/O-18:0); TG(20:0/20:1(11Z)/20:0); TG(20:0/20:1(11Z)/22:0); TG(20:0/20:1(11Z)/24:0); TG(20:0/20:1(11Z)/14:1(9Z)); TG(20:0/20:1(11Z)/16:1(9Z)); TG(20:0/20:1(11Z)/18:1(11Z)); TG(20:0/20:1(11Z)/18:1(9Z)); TG(20:0/20:1(11Z)/20:3(5Z,8Z,11Z)); TG(20:0/20:1(11Z)/22:1(13Z)); TG(20:0/20:1(11Z)/24:1(15Z)); TG(20:0/20:1(11Z)/18:2(9Z,12Z)); TG(20:0/20:1(11Z)/18:3(6Z,9Z,12Z)); TG(20:0/20:1(11Z)/20:2n6); TG(20:0/20:1(11Z)/20:3n6); TG(20:0/20:1(11Z)/22:2(13Z,16Z)); TG(20:0/20:1(11Z)/22:4(7Z,10Z,13Z,16Z)); TG(20:0/20:1(11Z)/22:5(4Z,7Z,10Z,13Z,16Z)); TG(20:0/20:1(11Z)/18:3(9Z,12Z,15Z)); TG(20:0/20:1(11Z)/18:4(6Z,9Z,12Z,15Z)); TG(20:0/20:1(11Z)/20:4(8Z,11Z,14Z,17Z)); TG(20:0/20:1(11Z)/20:5(5Z,8Z,11Z,14Z,17Z)); TG(20:0/20:1(11Z)/22:5(7Z,10Z,13Z,16Z,19Z)); TG(20:0/20:1(11Z)/22:6(4Z,7Z,10Z,13Z,16Z,19Z)); TG(20:0/20:1(11Z)/O-18:0); TG(20:0/20:3(5Z,8Z,11Z)/20:0); TG(20:0/20:3(5Z,8Z,11Z)/22:0); TG(20:0/20:3(5Z,8Z,11Z)/24:0); TG(20:0/20:3(5Z,8Z,11Z)/14:1(9Z)); TG(20:0/20:3(5Z,8Z,11Z)/16:1(9Z)); TG(20:0/20:3(5Z,8Z,11Z)/18:1(11Z)); TG(20:0/20:3(5Z,8Z,11Z)/18:1(9Z)); TG(20:0/20:3(5Z,8Z,11Z)/20:1(11Z)); TG(20:0/20:3(5Z,8Z,11Z)/20:3(5Z,8Z,11Z)); TG(20:0/20:3(5Z,8Z,11Z)/22:1(13Z)); TG(20:0/20:3(5Z,8Z,11Z)/24:1(15Z)); TG(20:0/20:3(5Z,8Z,11Z)/18:2(9Z,12Z)); TG(20:0/20:3(5Z,8Z,11Z)/18:3(6Z,9Z,12Z)); TG(20:0/20:3(5Z,8Z,11Z)/20:2n6); TG(20:0/20:3(5Z,8Z,11Z)/20:3n6); TG(20:0/20:3(5Z,8Z,11Z)/20:4(5Z,8Z,11Z,14Z)); TG(20:0/20:3(5Z,8Z,11Z)/22:2(13Z,16Z)); TG(20:0/20:3(5Z,8Z,11Z)/22:4(7Z,10Z,13Z,16Z)); TG(20:0/20:3(5Z,8Z,11Z)/22:5(4Z,7Z,10Z,13Z,16Z)); TG(20:0/20:3(5Z,8Z,11Z)/18:3(9Z,12Z,15Z)); TG(20:0/20:3(5Z,8Z,11Z)/18:4(6Z,9Z,12Z,15Z)); TG(20:0/20:3(5Z,8Z,11Z)/20:4(8Z,11Z,14Z,17Z)); TG(20:0/20:3(5Z,8Z,11Z)/20:5(5Z,8Z,11Z,14Z,17Z)); TG(20:0/20:3(5Z,8Z,11Z)/22:5(7Z,10Z,13Z,16Z,19Z)); TG(20:0/20:3(5Z,8Z,11Z)/22:6(4Z,7Z,10Z,13Z,16Z,19Z)); TG(20:0/20:3(5Z,8Z,11Z)/O-18:0); TG(20:0/22:1(13Z)/20:0); TG(20:0/22:1(13Z)/22:0); TG(20:0/22:1(13Z)/24:0); TG(20:0/22:1(13Z)/14:1(9Z)); TG(20:0/22:1(13Z)/16:1(9Z)); TG(20:0/22:1(13Z)/18:1(11Z)); TG(20:0/22:1(13Z)/18:1(9Z)); TG(20:0/22:1(13Z)/20:1(11Z)); TG(20:0/22:1(13Z)/20:3(5Z,8Z,11Z)); TG(20:0/22:1(13Z)/22:1(13Z)); TG(20:0/22:1(13Z)/24:1(15Z)); TG(20:0/22:1(13Z)/18:2(9Z,12Z)); TG(20:0/22:1(13Z)/18:3(6Z,9Z,12Z)); TG(20:0/22:1(13Z)/20:2n6); TG(20:0/22:1(13Z)/20:3n6); TG(20:0/22:1(13Z)/20:4(5Z,8Z,11Z,14Z)); TG(20:0/22:1(13Z)/22:2(13Z,16Z)); TG(20:0/22:1(13Z)/22:4(7Z,10Z,13Z,16Z)); TG(20:0/22:1(13Z)/22:5(4Z,7Z,10Z,13Z,16Z)); TG(20:0/22:1(13Z)/18:3(9Z,12Z,15Z)); TG(20:0/22:1(13Z)/18:4(6Z,9Z,12Z,15Z)); TG(20:0/22:1(13Z)/20:4(8Z,11Z,14Z,17Z)); TG(20:0/22:1(13Z)/20:5(5Z,8Z,11Z,14Z,17Z)); TG(20:0/22:1(13Z)/22:5(7Z,10Z,13Z,16Z,19Z)); TG(20:0/22:1(13Z)/22:6(4Z,7Z,10Z,13Z,16Z,19Z)); TG(20:0/22:1(13Z)/O-18:0); TG(20:0/24:1(15Z)/20:0); TG(20:0/24:1(15Z)/22:0); TG(20:0/24:1(15Z)/24:0); TG(20:0/24:1(15Z)/14:1(9Z)); TG(20:0/24:1(15Z)/16:1(9Z)); TG(20:0/24:1(15Z)/18:1(11Z)); TG(20:0/24:1(15Z)/18:1(9Z)); TG(20:0/24:1(15Z)/20:1(11Z)); TG(20:0/24:1(15Z)/20:3(5Z,8Z,11Z)); TG(20:0/24:1(15Z)/22:1(13Z)); TG(20:0/24:1(15Z)/24:1(15Z)); TG(20:0/24:1(15Z)/18:2(9Z,12Z)); TG(20:0/24:1(15Z)/18:3(6Z,9Z,12Z)); TG(20:0/24:1(15Z)/20:2n6); TG(20:0/24:1(15Z)/20:3n6); TG(20:0/24:1(15Z)/20:4(5Z,8Z,11Z,14Z)); TG(20:0/24:1(15Z)/22:2(13Z,16Z)); TG(20:0/24:1(15Z)/22:4(7Z,10Z,13Z,16Z)); TG(20:0/24:1(15Z)/22:5(4Z,7Z,10Z,13Z,16Z)); TG(20:0/24:1(15Z)/18:3(9Z,12Z,15Z)); TG(20:0/24:1(15Z)/18:4(6Z,9Z,12Z,15Z)); TG(20:0/24:1(15Z)/20:4(8Z,11Z,14Z,17Z)); TG(20:0/24:1(15Z)/20:5(5Z,8Z,11Z,14Z,17Z)); TG(20:0/24:1(15Z)/22:5(7Z,10Z,13Z,16Z,19Z)); TG(20:0/24:1(15Z)/22:6(4Z,7Z,10Z,13Z,16Z,19Z)); TG(20:0/24:1(15Z)/O-18:0); TG(20:0/18:2(9Z,12Z)/20:0); TG(20:0/18:2(9Z,12Z)/22:0); TG(20:0/18:2(9Z,12Z)/24:0); TG(20:0/18:2(9Z,12Z)/14:1(9Z)); TG(20:0/18:2(9Z,12Z)/16:1(9Z)); TG(20:0/18:2(9Z,12Z)/18:1(11Z)); TG(20:0/18:2(9Z,12Z)/18:1(9Z)); TG(20:0/18:2(9Z,12Z)/20:1(11Z)); TG(20:0/18:2(9Z,12Z)/20:3(5Z,8Z,11Z)); TG(20:0/18:2(9Z,12Z)/22:1(13Z)); TG(20:0/18:2(9Z,12Z)/24:1(15Z)); TG(20:0/18:2(9Z,12Z)/18:2(9Z,12Z)); TG(20:0/18:2(9Z,12Z)/18:3(6Z,9Z,12Z)); TG(20:0/18:2(9Z,12Z)/20:2n6); TG(20:0/18:2(9Z,12Z)/20:3n6); TG(20:0/18:2(9Z,12Z)/20:4(5Z,8Z,11Z,14Z)); TG(20:0/18:2(9Z,12Z)/22:2(13Z,16Z)); TG(20:0/18:2(9Z,12Z)/22:4(7Z,10Z,13Z,16Z)); TG(20:0/18:2(9Z,12Z)/22:5(4Z,7Z,10Z,13Z,16Z)); TG(20:0/18:2(9Z,12Z)/18:3(9Z,12Z,15Z)); TG(20:0/18:2(9Z,12Z)/18:4(6Z,9Z,12Z,15Z)); TG(20:0/18:2(9Z,12Z)/20:4(8Z,11Z,14Z,17Z)); TG(20:0/18:2(9Z,12Z)/20:5(5Z,8Z,11Z,14Z,17Z)); TG(20:0/18:2(9Z,12Z)/22:5(7Z,10Z,13Z,16Z,19Z)); TG(20:0/18:2(9Z,12Z)/22:6(4Z,7Z,10Z,13Z,16Z,19Z)); TG(20:0/18:2(9Z,12Z)/O-18:0); TG(20:0/18:3(6Z,9Z,12Z)/20:0); TG(20:0/18:3(6Z,9Z,12Z)/22:0); TG(20:0/18:3(6Z,9Z,12Z)/24:0); TG(20:0/18:3(6Z,9Z,12Z)/14:1(9Z)); TG(20:0/18:3(6Z,9Z,12Z)/16:1(9Z)); TG(20:0/18:3(6Z,9Z,12Z)/18:1(11Z)); TG(20:0/18:3(6Z,9Z,12Z)/18:1(9Z)); TG(20:0/18:3(6Z,9Z,12Z)/20:1(11Z)); TG(20:0/18:3(6Z,9Z,12Z)/20:3(5Z,8Z,11Z)); TG(20:0/18:3(6Z,9Z,12Z)/22:1(13Z)); TG(20:0/18:3(6Z,9Z,12Z)/24:1(15Z)); TG(20:0/18:3(6Z,9Z,12Z)/18:2(9Z,12Z)); TG(20:0/18:3(6Z,9Z,12Z)/18:3(6Z,9Z,12Z)); TG(20:0/18:3(6Z,9Z,12Z)/20:2n6); TG(20:0/18:3(6Z,9Z,12Z)/20:3n6); TG(20:0/18:3(6Z,9Z,12Z)/20:4(5Z,8Z,11Z,14Z)); TG(20:0/18:3(6Z,9Z,12Z)/22:2(13Z,16Z)); TG(20:0/18:3(6Z,9Z,12Z)/22:4(7Z,10Z,13Z,16Z)); TG(20:0/18:3(6Z,9Z,12Z)/22:5(4Z,7Z,10Z,13Z,16Z)); TG(20:0/18:3(6Z,9Z,12Z)/18:3(9Z,12Z,15Z)); TG(20:0/18:3(6Z,9Z,12Z)/18:4(6Z,9Z,12Z,15Z)); TG(20:0/18:3(6Z,9Z,12Z)/20:4(8Z,11Z,14Z,17Z)); TG(20:0/18:3(6Z,9Z,12Z)/20:5(5Z,8Z,11Z,14Z,17Z)); TG(20:0/18:3(6Z,9Z,12Z)/22:5(7Z,10Z,13Z,16Z,19Z)); TG(20:0/18:3(6Z,9Z,12Z)/22:6(4Z,7Z,10Z,13Z,16Z,19Z)); TG(20:0/18:3(6Z,9Z,12Z)/O-18:0); TG(20:0/20:2n6/20:0); TG(20:0/20:2n6/22:0); TG(20:0/20:2n6/24:0); TG(20:0/20:2n6/14:1(9Z)); TG(20:0/20:2n6/16:1(9Z)); TG(20:0/20:2n6/18:1(11Z)); TG(20:0/20:2n6/18:1(9Z)); TG(20:0/20:2n6/20:1(11Z)); TG(20:0/20:2n6/20:3(5Z,8Z,11Z)); TG(20:0/20:2n6/22:1(13Z)); TG(20:0/20:2n6/24:1(15Z)); TG(20:0/20:2n6/18:2(9Z,12Z)); TG(20:0/20:2n6/18:3(6Z,9Z,12Z)); TG(20:0/20:2n6/20:2n6); TG(20:0/20:2n6/20:3n6); TG(20:0/20:2n6/20:4(5Z,8Z,11Z,14Z)); TG(20:0/20:2n6/22:2(13Z,16Z)); TG(20:0/20:2n6/22:4(7Z,10Z,13Z,16Z)); TG(20:0/20:2n6/22:5(4Z,7Z,10Z,13Z,16Z)); TG(20:0/20:2n6/18:3(9Z,12Z,15Z)); TG(20:0/20:2n6/18:4(6Z,9Z,12Z,15Z)); TG(20:0/20:2n6/20:4(8Z,11Z,14Z,17Z)); TG(20:0/20:2n6/20:5(5Z,8Z,11Z,14Z,17Z)); TG(20:0/20:2n6/22:5(7Z,10Z,13Z,16Z,19Z)); TG(20:0/20:2n6/22:6(4Z,7Z,10Z,13Z,16Z,19Z)); TG(20:0/20:2n6/O-18:0); TG(20:0/20:3n6/20:0); TG(20:0/20:3n6/22:0); TG(20:0/20:3n6/24:0); TG(20:0/20:3n6/14:1(9Z)); TG(20:0/20:3n6/16:1(9Z)); TG(20:0/20:3n6/18:1(11Z)); TG(20:0/20:3n6/18:1(9Z)); TG(20:0/20:3n6/20:1(11Z)); TG(20:0/20:3n6/20:3(5Z,8Z,11Z)); TG(20:0/20:3n6/22:1(13Z)); TG(20:0/20:3n6/24:1(15Z)); TG(20:0/20:3n6/18:2(9Z,12Z)); TG(20:0/20:3n6/18:3(6Z,9Z,12Z)); TG(20:0/20:3n6/20:2n6); TG(20:0/20:3n6/20:3n6); TG(20:0/20:3n6/20:4(5Z,8Z,11Z,14Z)); TG(20:0/20:3n6/22:2(13Z,16Z)); TG(20:0/20:3n6/22:4(7Z,10Z,13Z,16Z)); TG(20:0/20:3n6/22:5(4Z,7Z,10Z,13Z,16Z)); TG(20:0/20:3n6/18:3(9Z,12Z,15Z)); TG(20:0/20:3n6/18:4(6Z,9Z,12Z,15Z)); TG(20:0/20:3n6/20:4(8Z,11Z,14Z,17Z)); TG(20:0/20:3n6/20:5(5Z,8Z,11Z,14Z,17Z)); TG(20:0/20:3n6/22:5(7Z,10Z,13Z,16Z,19Z)); TG(20:0/20:3n6/22:6(4Z,7Z,10Z,13Z,16Z,19Z)); TG(20:0/20:3n6/O-18:0); TG(20:0/20:4(5Z,8Z,11Z,14Z)/20:0); TG(20:0/20:4(5Z,8Z,11Z,14Z)/22:0); TG(20:0/20:4(5Z,8Z,11Z,14Z)/24:0); TG(20:0/20:4(5Z,8Z,11Z,14Z)/14:1(9Z)); TG(20:0/20:4(5Z,8Z,11Z,14Z)/16:1(9Z)); TG(20:0/20:4(5Z,8Z,11Z,14Z)/18:1(11Z)); TG(20:0/20:4(5Z,8Z,11Z,14Z)/18:1(9Z)); TG(20:0/20:4(5Z,8Z,11Z,14Z)/20:1(11Z)); TG(20:0/20:4(5Z,8Z,11Z,14Z)/20:3(5Z,8Z,11Z)); TG(20:0/20:4(5Z,8Z,11Z,14Z)/22:1(13Z)); TG(20:0/20:4(5Z,8Z,11Z,14Z)/24:1(15Z)); TG(20:0/20:4(5Z,8Z,11Z,14Z)/18:2(9Z,12Z)); TG(20:0/20:4(5Z,8Z,11Z,14Z)/18:3(6Z,9Z,12Z)); TG(20:0/20:4(5Z,8Z,11Z,14Z)/20:2n6); TG(20:0/20:4(5Z,8Z,11Z,14Z)/20:3n6); TG(20:0/20:4(5Z,8Z,11Z,14Z)/22:2(13Z,16Z)); TG(20:0/20:4(5Z,8Z,11Z,14Z)/22:4(7Z,10Z,13Z,16Z)); TG(20:0/20:4(5Z,8Z,11Z,14Z)/22:5(4Z,7Z,10Z,13Z,16Z)); TG(20:0/20:4(5Z,8Z,11Z,14Z)/18:3(9Z,12Z,15Z)); TG(20:0/20:4(5Z,8Z,11Z,14Z)/18:4(6Z,9Z,12Z,15Z)); TG(20:0/20:4(5Z,8Z,11Z,14Z)/20:4(8Z,11Z,14Z,17Z)); TG(20:0/20:4(5Z,8Z,11Z,14Z)/20:5(5Z,8Z,11Z,14Z,17Z)); TG(20:0/20:4(5Z,8Z,11Z,14Z)/22:5(7Z,10Z,13Z,16Z,19Z)); TG(20:0/20:4(5Z,8Z,11Z,14Z)/22:6(4Z,7Z,10Z,13Z,16Z,19Z)); TG(20:0/20:4(5Z,8Z,11Z,14Z)/O-18:0); TG(20:0/22:2(13Z,16Z)/20:0); TG(20:0/22:2(13Z,16Z)/22:0); TG(20:0/22:2(13Z,16Z)/24:0); TG(20:0/22:2(13Z,16Z)/14:1(9Z)); TG(20:0/22:2(13Z,16Z)/16:1(9Z)); TG(20:0/22:2(13Z,16Z)/18:1(11Z)); TG(20:0/22:2(13Z,16Z)/18:1(9Z)); TG(20:0/22:2(13Z,16Z)/20:1(11Z)); TG(20:0/22:2(13Z,16Z)/20:3(5Z,8Z,11Z)); TG(20:0/22:2(13Z,16Z)/22:1(13Z)); TG(20:0/22:2(13Z,16Z)/24:1(15Z)); TG(20:0/22:2(13Z,16Z)/18:2(9Z,12Z)); TG(20:0/22:2(13Z,16Z)/18:3(6Z,9Z,12Z)); TG(20:0/22:2(13Z,16Z)/20:2n6); TG(20:0/22:2(13Z,16Z)/20:3n6); TG(20:0/22:2(13Z,16Z)/20:4(5Z,8Z,11Z,14Z)); TG(20:0/22:2(13Z,16Z)/22:2(13Z,16Z)); TG(20:0/22:2(13Z,16Z)/22:4(7Z,10Z,13Z,16Z)); TG(20:0/22:2(13Z,16Z)/22:5(4Z,7Z,10Z,13Z,16Z)); TG(20:0/22:2(13Z,16Z)/18:3(9Z,12Z,15Z)); TG(20:0/22:2(13Z,16Z)/18:4(6Z,9Z,12Z,15Z)); TG(20:0/22:2(13Z,16Z)/20:4(8Z,11Z,14Z,17Z)); TG(20:0/22:2(13Z,16Z)/20:5(5Z,8Z,11Z,14Z,17Z)); TG(20:0/22:2(13Z,16Z)/22:5(7Z,10Z,13Z,16Z,19Z)); TG(20:0/22:2(13Z,16Z)/22:6(4Z,7Z,10Z,13Z,16Z,19Z)); TG(20:0/22:2(13Z,16Z)/O-18:0); TG(20:0/22:4(7Z,10Z,13Z,16Z)/20:0); TG(20:0/22:4(7Z,10Z,13Z,16Z)/22:0); TG(20:0/22:4(7Z,10Z,13Z,16Z)/24:0); TG(20:0/22:4(7Z,10Z,13Z,16Z)/14:1(9Z)); TG(20:0/22:4(7Z,10Z,13Z,16Z)/16:1(9Z))